One subsystem of AGORA2 Acinetobacter baumannii ABNIH16, a genome-scale metabolic model of Acinetobacter baumannii ABNIH16, version 2.01: 14 reactions and 16 genes.

- Formamide + H2O -> Formate + Ammonium in the cytosol. formamidase (EC 3.5.1.49), no gene assigned.
- Formate + NAD+ -> CO2 + NADH in the cytosol. Formate Dehydrogenase (EC 1.2.1.2), encoded by ABNIH16_RS39105 or ABNIH16_RS39100. Rhea 15988; KEGG R00519; MetaNetX MNXR99475.
- Oxidized ferredoxin + 2 L-glutamate <-> 2-Oxoglutarate + Reduced ferredoxin + L-glutamine in the cytosol. glu-L[c]:ferredoxin oxidoreductase (transaminating) (EC 1.4.7.1), encoded by 1094480.3.2371_5.peg. MetaNetX MNXR35431.
- CoA + H+ + L-malate <-> Acetyl-CoA + glyoxylate + H2O in the cytosol. Glyoxylate synthase, reversible (EC 2.3.3.9), encoded by 1094480.3.954_45.peg. MetaNetX MNXR3388.
- glyoxylate + H2O + NAD+ -> 2 H+ + NADH + oxalate(2-) in the cytosol. Glyoxylate Oxidase, encoded by ABNIH16_RS23325 or ABNIH16_RS23985 or ABNIH16_RS30465 or ABNIH16_RS27495 or ABNIH16_RS23560 or ABNIH16_RS22830. MetaNetX MNXR100304.
- glyoxylate + H+ + NADH -> glycolate + NAD+ in the cytosol. Glycolate dehydrogenase (NAD) (EC 1.1.1.26), encoded by ABNIH16_RS24775 and ABNIH16_RS24775. MetaNetX MNXR2759.
- glyoxylate + H+ + NADPH -> glycolate + NADP+ in the cytosol. Glycolate Dehydrogenase (NADP) (EC 1.1.1.79), encoded by ABNIH16_RS24775 and ABNIH16_RS24775. Rhea 10995; KEGG R00465; MetaNetX MNXR100332.
- 3-hydroxypyruvate <-> 2-Hydroxy-3-oxopropanoate in the cytosol. hydroxypyruvate isomerase (EC 5.3.1.22), encoded by ABNIH16_RS28055. MetaNetX MNXR3014.
- 2-Hydroxy-3-oxopropanoate + H+ + NADH -> D-glycerate + NAD+ in the cytosol. tartronate semialdehyde reductase irreversible, encoded by ABNIH16_RS24295.
- H+ + L-tartrate <-> CO2 + D-glycerate in the cytosol. (R,R)-tartrate carboxy-lyase (D-glycerate-forming) (EC 4.1.1.73), encoded by ABNIH16_RS34230 and ABNIH16_RS34230. MetaNetX MNXR93735.
- 2-Hydroxy-3-oxopropanoate + H+ + NADPH <-> D-glycerate + NADP+ in the cytosol. tartronate semialdehyde reductase, NADP (EC 1.1.1.60), encoded by ABNIH16_RS24295. MetaNetX MNXR6034.
- 2-phosphonatoglycolate(3-) + H2O -> glycolate + phosphate in the cytosol. Phosphoglycolate Phosphatase (EC 3.1.3.18), encoded by ABNIH16_RS39290 or ABNIH16_RS34520. MetaNetX MNXR4193.
- NAD+ + L-tartrate <-> H+ + NADH + Oxaloglycolate in the cytosol. tartrate dehydrogenase (EC 1.1.1.93), encoded by ABNIH16_RS34230 and ABNIH16_RS34230. MetaNetX MNXR93883.
- NAD+ + meso-Tartrate <-> H+ + NADH + Oxaloglycolate in the cytosol. meso-Tartaric acid:NAD+ oxidoreductase (EC 1.1.1.93), encoded by ABNIH16_RS34230 and ABNIH16_RS34230. MetaNetX MNXR7120.

Subsystem: Glyoxylate and dicarboxylate metabolism